Riboflavin metabolism - Lactobacillus amylovorus GRL 1112
KEGG pathway lam00740
Organism: Lactobacillus amylovorus GRL 1112 (Prokaryotes > Bacteria > Bacilli > Lactobacillus)
Derived from the reference map by orthology, which does not show that the pathway is active here.
Class: Metabolism > Metabolism of cofactors and vitamins

[Reactions]
- 5-Amino-6-(1-D-ribitylamino)uracil + L-3,4-Dihydroxybutan-2-one 4-phosphate => 6,7-Dimethyl-8-(D-ribityl)lumazine. 5-Amino-6-(1-D-ribitylamino)uracil + L-3,4-Dihydroxybutan-2-one 4-phosphate <=> 6,7-Dimethyl-8-(D-ribityl)lumazine + 2 H2O + Orthophosphate (R04457, EC 2.5.1.78). Catalysed by 6,7-dimethyl-8-ribityllumazine synthase: ribH (LA2_06005).
- Riboflavin => FMN. ATP + Riboflavin <=> ADP + FMN (R00549, EC 2.7.1.26). Catalysed by riboflavin kinase / FMN adenylyltransferase: LA2_07090.
- FMN => FAD. ATP + FMN <=> Diphosphate + FAD (R00161, EC 2.7.7.2). Catalysed by riboflavin kinase / FMN adenylyltransferase: LA2_07090.
- FMN => Reduced FMN. Reduced FMN + NAD+ <=> FMN + NADH + H+ (R05705, EC 1.5.1.36). Catalysed by flavin reductase (NADH) subunit 1: LA2_10115; flavin reductase (NADH) subunit 2: LA2_10110.
- FMN => Reduced FMN. Reduced FMN + NADP+ <=> FMN + NADPH + H+ (R05706, EC 1.5.1.38). Catalysed by FMN reductase (NADPH): LA2_02540.
- Riboflavin => Reduced riboflavin. Reduced riboflavin + NAD+ <=> Riboflavin + NADH + H+ (R09750, EC 1.5.1.36). Catalysed by flavin reductase (NADH) subunit 1: LA2_10115; flavin reductase (NADH) subunit 2: LA2_10110.
- FAD => FADH2. FADH2 + NAD+ <=> FAD + NADH + H+ (R09748, EC 1.5.1.36). Catalysed by flavin reductase (NADH) subunit 1: LA2_10115; flavin reductase (NADH) subunit 2: LA2_10110.
- Dimethylallyl diphosphate => Dimethylallyl phosphate. Dimethylallyl diphosphate + H2O <=> Dimethylallyl phosphate + Orthophosphate (R12896, EC 3.6.1.-). Catalysed by ADP-ribose diphosphatase: LA2_04295.
